# Cardiolipin Biosynthesis CL(20:2(11Z,14Z)/22:5(7Z,10Z,13Z,16Z,19Z)/22:5(7Z,10Z,13Z,16Z,19Z)/16:0) (SMP0254801)

Organism: Homo sapiens
Category: Metabolite Pathway / Metabolic

## Summary
Cardiolipin (CL) is an important component of the inner mitochondrial membrane where it constitutes about 20% of the total lipid composition. It is essential for the optimal function of numerous enzymes that are involved in mitochondrial energy metabolism (Wikipedia). Cardiolipin biosynthesis occurs mainly in the mitochondria, but there also exists an alternative synthesis route for CDP-diacylglycerol that takes place in the endoplasmic reticulum. This second route may supplement this pathway. All membrane-localized enzymes are coloured dark green in the image. First, dihydroxyacetone phosphate (or glycerone phosphate) from glycolysis is used by the cytosolic enzyme glycerol-3-phosphate dehydrogenase [NAD(+)] to synthesize sn-glycerol 3-phosphate. Second, the mitochondrial outer membrane enzyme glycerol-3-phosphate acyltransferase esterifies an acyl-group to the sn-1 position of sn-glycerol 3-phosphate to form 1-acyl-sn-glycerol 3-phosphate (lysophosphatidic acid or LPA). Third, the enzyme 1-acyl-sn-glycerol-3-phosphate acyltransferase converts LPA into phosphatidic acid (PA or 1,2-diacyl-sn-glycerol 3-phosphate) by esterifying an acyl-group to the sn-2 position of the glycerol backbone. PA is then transferred to the inner mitochondrial membrane to continue cardiolipin synthesis. Fourth, magnesium-dependent phosphatidate cytidylyltransferase catalyzes the conversion of PA into CDP-diacylglycerol. Fifth, CDP-diacylglycerol--glycerol-3-phosphate 3-phosphatidyltransferase synthesizes phosphatidylglycerophosphate (PGP). Sixth, phosphatidylglycerophosphatase and protein-tyrosine phosphatase dephosphorylates PGP to form phosphatidylglycerol (PG). Last, cardiolipin synthase catalyzes the synthesis of cardiolipin by transferring a phosphatidyl group from a second CDP-diacylglycerol to PG. It requires a divalent metal cation cofactor.

## Proteins
Glycerol-3-phosphate dehydrogenase [NAD(+)], cytoplasmic (GPD1, P21695); 1-Acyl-sn-glycerol-3-phosphate acyltransferase epsilon (AGPAT5, Q9NUQ2); Phosphatidate cytidylyltransferase 2 (CDS2, O95674); CDP-diacylglycerol--glycerol-3-phosphate 3-phosphatidyltransferase, mitochondrial (PGS1, Q32NB8); Phosphatidylglycerophosphatase and protein-tyrosine phosphatase 1 (PTPMT1, Q8WUK0); Cardiolipin synthase (CRLS1, Q9UJA2); Glycerol-3-phosphate acyltransferase

## Genes in the diagram
GPAM

## Metabolites
CDP-DG(22:5(7Z,10Z,13Z,16Z,19Z)/16:0); Clupanodonoyl-CoA; Coenzyme A; Cytidine monophosphate; Cytidine triphosphate; Dihydroxyacetone phosphate; Eicosadienoyl-CoA; Glycerol 3-phosphate; Hydrogen Ion; LysoPA(20:2(11Z,14Z)/0:0); NAD; NADH; PA(20:2(11Z,14Z)/22:5(7Z,10Z,13Z,16Z,19Z)); PG(16:0/16:0); Phosphate; Pyrophosphate; Water

## Reactions among these elements
1. Dihydroxyacetone phosphate + NADH => Glycerol 3-phosphate + NAD; enzyme: Glycerol-3-phosphate dehydrogenase [NAD(+)], cytoplasmic (GPD1)
2. Eicosadienoyl-CoA + Glycerol 3-phosphate => Coenzyme A + LysoPA(20:2(11Z,14Z)/0:0); enzyme: Glycerol-3-phosphate acyltransferase (GPAM)
3. LysoPA(20:2(11Z,14Z)/0:0) + Clupanodonoyl-CoA => Coenzyme A + PA(20:2(11Z,14Z)/22:5(7Z,10Z,13Z,16Z,19Z)); enzyme: 1-Acyl-sn-glycerol-3-phosphate acyltransferase epsilon

## References
PMID 16678169, PMID 21173190, PMID 22409430, PMID 18238778, PMID 16460752, PMID 24549054, PMID 7772607, PMID 14702039, PMID 17974005